Pathway: Homologous recombination - Staphylococcus aureus subsp. aureus ST228/10388 (MRSA)
KEGG pathway saut03440
Organism: Staphylococcus aureus subsp. aureus ST228/10388 (MRSA) (Prokaryotes > Bacteria > Bacilli > Staphylococcus)
Derived from the reference map by orthology, which does not show that the pathway is active here.
Class: Genetic Information Processing > Replication and repair

Genes:
* SAI1T1_2011880: Similar to single-strand DNA-specific exonuclease [K07462; EC 3.1.-.-]
* ssb (SAI1T1_2002810): Single-stranded DNA-binding protein [K03111]
* recF (SAI1T1_2000030): DNA replication and repair protein RecF [K03629]
* recO (SAI1T1_2011380): DNA repair protein RecO [K03584]
* recR (SAI1T1_2003530): Recombination protein RecR [K06187]
* recA (SAI1T1_2009240): Protein RecA [K03553]
* polA (SAI1T1_2012300): DNA polymerase [K02335; EC 2.7.7.7]
* ruvA (SAI1T1_2011930): Holliday junction ATP-dependent DNA helicase RuvA [K03550]
* ruvB (SAI1T1_2011920): Holliday junction ATP-dependent DNA helicase RuvB [K03551; EC 5.6.2.4]
* SAI1T1_2008740: ATP-dependent DNA helicase RecG [K03655; EC 5.6.2.4]
* SAI1T1_2011760: Similar to deoxyribonuclease [K03581; EC 3.1.11.5]
* SAI1T1_2012420: DNA polymerase III, alpha subunit [K02337; EC 2.7.7.7]
* polC (SAI1T1_2009070): DNA polymerase III polC-type [K03763; EC 2.7.7.7]
* dnaN (SAI1T1_2000020): DNA polymerase III subunit beta [K02338; EC 2.7.7.7]
* dnaX (SAI1T1_2003520): DNA polymerase III gamma and tau subunits [K02343; EC 2.7.7.7]
* SAI1T1_2011530: Putative uncharacterized protein [K02340; EC 2.7.7.7]
* SAI1T1_2003600: Putative Probable DNA polymerase III delta prime subunit [K02341; EC 2.7.7.7]
* SAI1T1_2014350: DNA polymerase III, alpha chain PolC-type [K02342; EC 2.7.7.7]
* priA (SAI1T1_2008620): Primosomal protein [K04066; EC 5.6.2.4]
